Peptidoglycan biosynthesis in an organism or community that the file does not name
Subsystem of Pseudogracilibacillus_sp_MAG_01_testmultiplegenomes (TheMEMOLab/SalmonMicrobialGenomeAtlas_SMGA), a genome-scale metabolic model of an organism or community that the file does not name. It holds 6 reactions and 3 genes.
The model file names no subsystems; reactions are grouped by the subsystem or pathway that their identifiers have in BiGG, VMH, KEGG or MetaCyc, so a group may be only a fragment of its pathway.

reaction | equation | compartment | EC | gene rule | PMID
R_rxn03141: UDP N acetylmuramoyl L alanyl D glutamyl L lysine alanyl D alanine | ATP + D-Alanyl-D-alanine + UDP-N-acetylmuramoyl-L-alanyl-gamma-D-glutamyl-L-lysine -> H+ + ADP + Phosphate + UDP-N-acetylmuramoyl-L-alanyl-gamma-D-glutamyl-L-lysyl-D-alanyl-D-alanine | cytosol | 6.3.2.10 | Pseudogracilibacillus_sp._MAG_01__testmultiplegenomes.RAST.CDS.1186 | -
R_rxn03903: UDPMurAcoyl L Ala D gamma Glu L Lys D Ala D Ala undecaprenyl phosphate phospho N acetylmuramoyl pentapeptide transferase | UDP-N-acetylmuramoyl-L-alanyl-gamma-D-glutamyl-L-lysyl-D-alanyl-D-alanine + Undecaprenyl phosphate <-> UMP + Undecaprenyl-diphospho-N-acetylmuramoyl-L-alanyl-gamma-D-glutamyl-L-lysyl-D-alanyl-D-alanine | cytosol | 2.7.8.13 | Pseudogracilibacillus_sp._MAG_01__testmultiplegenomes.RAST.CDS.1187 | -
R_rxn03933: UDP N acetyl D glucosamine N acetyl alpha D muramyloyl L Ala gamma D Glu L Lys D Ala D Ala diphosphoundecaprenol 4 beta N acetylglucosaminlytransferase | UDP-N-acetyl-D-glucosamine + Undecaprenyl-diphospho-N-acetylmuramoyl-L-alanyl-gamma-D-glutamyl-L-lysyl-D-alanyl-D-alanine <-> UDP + Undecaprenyl-diphospho-N-acetylmuramoyl-(N-acetylglucosamine)-L-alanyl-gamma-D-glutamyl-L-lysyl-D-alanyl-D-alanine | cytosol | 2.4.1.227 | Pseudogracilibacillus_sp._MAG_01__testmultiplegenomes.RAST.CDS.1334 | -
R_rxn03904: UDP N acetylmuramoyl L alanyl gamma D glutamyl meso 2 6 diaminopimeloyl D alanyl D alanine undecaprenyl phosphate phospho N acetylmuramoyl pentapeptide transferase | UDP-N-acetylmuramoyl-L-alanyl-D-glutamyl-meso-2,6-diaminopimeloyl-D-alanyl-D-alanine + Undecaprenyl phosphate <-> UMP + Undecaprenyl-diphospho-N-acetylmuramoyl-L-alanyl-D-glutamyl-meso-2,6-diaminopimeloyl-D-alanyl-D-alanine | cytosol | 2.7.8.13 | Pseudogracilibacillus_sp._MAG_01__testmultiplegenomes.RAST.CDS.1187 | -
R_rxn03408: UDP N acetyl D glucosamine undecaprenyl diphospho N acetylmuramoyl L alanyl gamma D glutamyl meso 2 6 diaminopimeloyl D alanyl D alanine 4 beta N acetylglucosaminlytransferase | UDP-N-acetyl-D-glucosamine + Undecaprenyl-diphospho-N-acetylmuramoyl-L-alanyl-D-glutamyl-meso-2,6-diaminopimeloyl-D-alanyl-D-alanine <-> UDP + Undecaprenyl-diphospho-N-acetylmuramoyl-(N-acetylglucosamine)-L-ala-D-glu-meso-2,6-diaminopimeloyl-D-ala-D-ala | cytosol | 2.4.1.227 | Pseudogracilibacillus_sp._MAG_01__testmultiplegenomes.RAST.CDS.1334 | -
R_rxn03901: undecaprenyl diphosphate phosphohydrolase | H2O + Undecaprenyl diphosphate -> 2 H+ + Phosphate + Undecaprenyl phosphate | cytosol | 3.6.1.27 | unknown gene | -

Genes: Pseudogracilibacillus_sp._MAG_01__testmultiplegenomes.RAST.CDS.1186, Pseudogracilibacillus_sp._MAG_01__testmultiplegenomes.RAST.CDS.1334, Pseudogracilibacillus_sp._MAG_01__testmultiplegenomes.RAST.CDS.1187